One subsystem of CS_bin_15_pep (JianfengLiu1/Biohydrogen_GEMs_iMeta), a genome-scale metabolic model of an organism or community that the file does not name: 3 reactions and 1 gene.
The model file names no subsystems; reactions are grouped by the subsystem or pathway that their identifiers have in BiGG, VMH, KEGG or MetaCyc, so a group may be only a fragment of its pathway.

- Dihydrolipoamide + Isobutyryl-CoA <=> S-(2-Methylpropanoyl)-dihydrolipoamide + Coenzyme A + H+ in the cytosol. 2-methylpropanoyl-CoA enzyme N6-dihydrolipoyllysine, no gene assigned.
- 3-Methyl-2-oxobutanoate + Lipoamide => S-(2-Methylpropanoyl)-dihydrolipoamide + CO2 in the cytosol. BKDA2, no gene assigned.
- H2O + Nicotinamide adenine dinucleotide <=> AMP + NMN + 2 H+ in the cytosol. NAD diphosphatase, peroxisomal, encoded by CS_bin_15_GM001655.

Subsystem: Lipid Metabolism